Terpenoid backbone biosynthesis in Haemophilus influenzae (strain ATCC 51907 / DSM 11121 / KW20 / Rd)
Subsystem of Path2Models BMID000000140842, a genome-scale metabolic model of Haemophilus influenzae (strain ATCC 51907 / DSM 11121 / KW20 / Rd). It holds 15 reactions and 11 genes.
The model assigns no subsystems; reactions are grouped by the KEGG pathway of their KEGG reaction, so a group may be only a fragment of its pathway. Arrows are two-way because the pipeline did not curate directions.

1. Acetyl-CoA:acetyl-CoA C-acetyltransferase, EC 2.3.1.16, 2.3.1.9
   CoA + acetoacetyl-CoA(4-) ⇌ 2 acetyl-CoA(4-)  (intracellular)
   Genes: HI0771

2. 1-Deoxy-D-xylulose-5-phosphate pyruvate-lyase (carboxylating), EC 2.2.1.7
   H(+) + pyruvate + D-glyceraldehyde 3-phosphate ⇌ CO(2) + 1-deoxy-D-xylulose 5-phosphate(2-)  (intracellular)
   Genes: HI1439

3. 1-Deoxy-D-xylulose-5-phosphate isomeroreductase, EC 1.1.1.267
   H(+) + NADPH + 1-deoxy-D-xylulose 5-phosphate(2-) ⇌ 2-C-methyl-D-erythritol 4-phosphate(2-) + NADP(+)  (intracellular)
   Genes: HI0807

4. CTP: 2-C-Methyl-D-erythritol 4-phosphate cytidylyltransferase, EC 2.7.7.60
   H(+) + diphosphate(3-) + 4-CDP-2-C-methyl-D-erythritol(2-) ⇌ H(+) + 2-C-methyl-D-erythritol 4-phosphate(2-) + CTP(3-)  (intracellular)
   Genes: HI0672

5. dimethyallyl diphosphate:NADP+ oxidoreductase, EC 1.17.1.2
   Dimethylallyl diphosphate + H2O + NADP(+) ⇌ H(+) + NADPH + 1-hydroxy-2-methyl-2-(E)-butenyl 4-diphosphate  (intracellular)
   Genes: HI1007

6. (E)-4-hydroxy-3-methylbut-2-en-1-yl-diphosphate:oxidized ferredoxin oxidoreductase (hydrating), EC 1.17.7.1
   H(+) + 2-C-methyl-D-erythritol 2,4-cyclic diphosphate(2-) + 2 reduced ferredoxin ⇌ 2 oxidized ferredoxin + H2O + 1-hydroxy-2-methyl-2-(E)-butenyl 4-diphosphate  (intracellular)
   Genes: HI0368

7. R08210, EC 1.17.1.2
   Dimethylallyl diphosphate + H2O + NAD(+) ⇌ H(+) + NADH(2-) + 1-hydroxy-2-methyl-2-(E)-butenyl 4-diphosphate  (intracellular)
   Genes: HI1007

8. isopentenyl-diphosphate:NAD(P)+ oxidoreductase, EC 1.17.1.2
   H2O + NADP(+) + Isopentenyl diphosphate ⇌ H(+) + NADPH + 1-hydroxy-2-methyl-2-(E)-butenyl 4-diphosphate  (intracellular)
   Genes: HI1007

9. isopentenyl-diphosphate:NAD+ oxidoreductase, EC 1.17.1.2
   H2O + NAD(+) + Isopentenyl diphosphate ⇌ H(+) + NADH(2-) + 1-hydroxy-2-methyl-2-(E)-butenyl 4-diphosphate  (intracellular)
   Genes: HI1007

10. ATP:4-(Cytidine 5'-diphospho)-2-C-methyl-D-erythritol 2-phosphotransferase, EC 2.7.1.148
   H(+) + 4-CDP-2-C-methyl-D-erythritol 2-phosphate + ADP ⇌ 4-CDP-2-C-methyl-D-erythritol(2-) + ATP  (intracellular)
   Genes: HI1608

11. 2-Phospho-4-(cytidine 5'-diphospho)-2-C-methyl-D-erythritol CMP-lyase (cyclizing), EC 4.6.1.12
   4-CDP-2-C-methyl-D-erythritol 2-phosphate ⇌ 2-C-methyl-D-erythritol 2,4-cyclic diphosphate(2-) + CMP  (intracellular)
   Genes: HI0671

12. GPPSYN-RXN, EC 2.5.1.1, 2.5.1.10, 2.5.1.29
   Dimethylallyl diphosphate + Isopentenyl diphosphate ⇌ Geranyl diphosphate + diphosphate(3-)  (intracellular)
   Genes: HI1438

13. Geranyl-diphosphate:isopentenyl-diphosphate geranyltrans-transferase, EC 2.5.1.1, 2.5.1.10, 2.5.1.29
   Geranyl diphosphate + Isopentenyl diphosphate ⇌ diphosphate(3-) + Farnesyl diphosphate  (intracellular)
   Genes: HI1438

14. (2E,6E)-farnesyl-diphosphate:isopentenyl-diphosphate cistransferase (adding 8 isopentenyl units), EC 2.5.1.31
   Farnesyl diphosphate + 8 Isopentenyl diphosphate ⇌ 8 diphosphate(3-) + Undecaprenyl diphosphate  (intracellular)
   Genes: HI0920

15. (2E,6E)-farnesyl-diphosphate:isopentenyl-diphosphate farnesyltranstransferase (adding 5 isopentenyl units), EC 2.5.1.90
   Farnesyl diphosphate + 5 Isopentenyl diphosphate ⇌ 5 diphosphate(3-) + all-trans-Octaprenyl diphosphate  (intracellular)
   Genes: HI0881